16bestgem Ectocarpus sp7: Bifidobacterium shunt
Organism: Ectocarpus
12 reactions and 67 genes.

1. Sedoheptulose-7-phosphate:D-glyceraldehyde-3-phosphate (1TRANSKETO-RXN)
   D-sedoheptulose 7-phosphate + D-glyceraldehyde 3-phosphate <-> D-ribose 5-phosphate + D-xylulose 5-phosphate  (cytosol)
   Genes: (Ec_15_004230_1) or (Ec_01_006320_1) or (Ec_15_004400_1) or (Ec_20_002600_1) or (Ec_23_002710_1)

2. D-Ribose-5-phosphate ketol-isomerase (RIB5PISOM-RXN)
   D-ribose 5-phosphate <-> D-ribulose 5-phosphate  (cytosol)
   Genes: (Ec_06_003080_1) or (Ec_08_003540_1) or (Ec_12_002020_1)

3. D-Ribulose-5-phosphate 3-epimerase (RIBULP3EPIM-RXN)
   D-ribulose 5-phosphate <-> D-xylulose 5-phosphate  (cytosol)
   Genes: (Ec_27_003930_1) or (Ec_07_002390_1) or (Ec_27_003930_1 and Ec_07_002390_1) or (Ec_06_008860_1)

4. 2-Phospho-D-glycerate hydro-lyase (2PGADEHYDRAT-RXN)
   2-phospho-D-glycerate <-> phosphoenolpyruvate + H2O  (cytosol)
   Genes: (Ec_14_005400_1) or (Ec_26_004120_1) or (Ec_27_004000_1) or (Ec_18_002130_1)

5. ATP:pyruvate O2-phosphotransferase (PEPDEPHOS-RXN)
   H+ + phosphoenolpyruvate + ADP -> pyruvate + ATP  (cytosol)
   Genes: (Ec_26_004170_1) or (Ec_12_007300_1) or (Ec_06_006860_1) or (Ec_12_000950_1) or (Ec_27_000840_1)

6. 2-Phospho-D-glycerate 2,3-phosphomutase (3PGAREARR-RXN)
   2-phospho-D-glycerate <-> 3-phospho-D-glycerate  (cytosol)
   Genes: (Ec_03_002160_1 and Ec_03_002170_1) or (Ec_07_005900_1 and Ec_07_005900_2 and Ec_11_001540_1) or (Ec_06_009930_1) or (Ec_06_001760_1) or (Ec_07_005900_1 and Ec_07_005900_2) or (Ec_22_003570_1) or (Ec_27_000330_1) or (Ec_25_002560_1) or (Ec_21_002400_1) or (Ec_01_000980_1)

7. ATP:3-phospho-D-glycerate 1-phosphotransferase (PHOSGLYPHOS-RXN)
   3-phospho-D-glycerate + ATP <-> 3-phospho-D-glyceroyl phosphate + ADP  (cytosol)
   Genes: (Ec_01_001350_1) or (Ec_14_000760_1) or (Ec_08_002400_1) or (Ec_21_004220_1) or (Ec_09_003390_1) or (Ec_16_003950_1) or (Ec_01_008520_1) or (Ec_21_005710_1) or (Ec_01_001350_1 and Ec_21_005710_1) or (Ec_08_002400_1 and Ec_12_004530_1 and Ec_12_004550_1)

8. D-Glyceraldehyde-3-phosphate:NAD+ oxidoreductase(phosphorylating) (GAPOXNPHOSPHN-RXN)
   D-glyceraldehyde 3-phosphate + phosphate + NAD+ <-> H+ + 3-phospho-D-glyceroyl phosphate + NADH  (cytosol)
   Genes: (Ec_08_002770_1) or (Ec_21_000250_1) or (Ec_08_000500_1) or (Ec_25_003550_2 and Ec_25_003550_3 and Ec_25_003550_1) or (Ec_12_003750_1) or (Ec_19_001850_1) or (Ec_24_000360_1) or (Ec_25_003550_2 and Ec_25_003550_3 and Ec_08_000500_1 and Ec_25_003550_1)

9. ATP:acetate phosphotransferase (ACETATEKIN-RXN)
   ATP + acetate <-> ADP + acetyl phosphate  (cytosol)
   Genes: (Ec_27_003070_1) or (Ec_27_003070_2)

10. ATP:D-glucose 6-phosphotransferase (GLUCOKIN-RXN)
   D-glucopyranose + ATP -> D-glucopyranose 6-phosphate + ADP + H+  (cytosol)
   Genes: (Ec_27_005030_2 and Ec_27_005030_1) or (Ec_02_005390_1) or (Ec_08_000300_1) or (Ec_18_002990_1) or (Ec_20_004670_1) or (Ec_27_005030_1)

11. beta-D-Glucose 6-phosphate ketol-isomerase (PGLUCISOM-RXN)
   α-D-glucose 6-phosphate <-> β-D-fructofuranose 6-phosphate  (cytosol)
   Genes: (Ec_13_003530_1) or (Ec_24_002470_1) or (Ec_19_002220_1 and Ec_19_002220_2) or (Ec_13_003810_1 and Ec_13_003530_1) or (Ec_13_003810_1 and Ec_24_002470_1 and Ec_13_003530_1) or (Ec_13_003810_1) or (Ec_19_004310_1)

12. Sedoheptulose-7-phosphate:D-glyceraldehyde-3-phosphate (TRANSALDOL-RXN)
   D-sedoheptulose 7-phosphate + D-glyceraldehyde 3-phosphate <-> β-D-fructofuranose 6-phosphate + D-erythrose 4-phosphate  (cytosol)
   Genes: (Ec_06_003940_1 and Ec_01_002780_1) or (Ec_01_002780_1) or (Ec_06_003940_1)